One subsystem of LPL_RA10 (Devlin-Moyer/macaw), a genome-scale metabolic model of Lactiplantibacillus plantarum WCFS1: 5 reactions and 4 genes.

reaction | equation | compartment | EC | gene rule | PMID
HMP kinase;hydroxymethylpyrimidine kinase;4-amino-2-methyl-5-hydroxymethylpyrimidine kinase;hydroxymethylpyrimidine (HMP) kinase | ATP + 4-amino-2-methyl-5-pyrimidinemethanol → ADP + 4-amino-2-methyl-5-(phosphooxymethyl)pyrimidine + H+ | system | 2.7.1.49 | lp_0114 | -
HMP-P kinase;hydroxymethylpyrimidine phosphate (HMP-P) kinase;4-amino-2-methyl-5-hydroxymethylpyrimidine phosphate kinase;4-amino-2-methyl-5-phosphomethylpyrimidine kinase | 4-amino-2-methyl-5-(phosphooxymethyl)pyrimidine + ATP → ADP + 4-amino-2-methyl-5-(diphosphomethyl)pyrimidine | system | 2.7.4.7 | lp_0114 | -
thiamine phosphate synthase;thiamine monophosphate pyrophosphorylase;TMP diphosphorylase;thiamine-phosphate diphosphorylase | 4-amino-2-methyl-5-(diphosphomethyl)pyrimidine + H+ + 4-methyl-5-(2-phosphooxyethyl)thiazole → diphosphate + thiamine phosphate | system | 2.5.1.3 | lp_0114 or lp_0115 | -
hydroxyethylthiazole kinase | ATP + 5-(2-hydroxyethyl)-4-methylthiazole → ADP + H+ + 4-methyl-5-(2-phosphooxyethyl)thiazole | system | 2.7.1.50 | lp_0113 | -
thiamine pyrophosphokinase | ATP + thiamine → AMP + H+ + thiamine diphosphate | system | 2.7.6.2 | lp_1622 | -

Genes: lp_0114, lp_0113, lp_1622, lp_0115

Subsystem: thiamine salvage IV (yeast)